Pathway: Microbial metabolism in diverse environments - Denitrobacterium detoxificans
KEGG pathway ddt01120
Organism: Denitrobacterium detoxificans (Prokaryotes > Bacteria > Actinomycetota > Denitrobacterium)
Derived from the reference map by orthology, which does not show that the pathway is active here.
Class: Pathway map

[Pentose phosphate pathway, non-oxidative phase, fructose-6P => ribose-5P (module M00007, complete in this genome)]
Step 1: D-Fructose 6-phosphate + D-Glyceraldehyde 3-phosphate <=> D-Erythrose 4-phosphate + D-Xylulose 5-phosphate (R01067, EC 2.2.1.1). Catalysed by transketolase: AAY81_04145, AAY81_04150.
Step 2: D-Erythrose 4-phosphate + D-Fructose 6-phosphate <=> Sedoheptulose 7-phosphate + D-Glyceraldehyde 3-phosphate. Sedoheptulose 7-phosphate + D-Glyceraldehyde 3-phosphate <=> D-Erythrose 4-phosphate + D-Fructose 6-phosphate (R08575, EC 2.2.1.2). Catalysed by transaldolase: AAY81_06850.
Step 3: Sedoheptulose 7-phosphate + D-Glyceraldehyde 3-phosphate <=> D-Ribose 5-phosphate + D-Xylulose 5-phosphate (R01641, EC 2.2.1.1). Catalysed by transketolase: AAY81_04145, AAY81_04150.
Step 4: D-Xylulose 5-phosphate <=> D-Ribulose 5-phosphate. D-Ribulose 5-phosphate <=> D-Xylulose 5-phosphate (R01529, EC 5.1.3.1). Catalysed by ribulose-phosphate 3-epimerase: AAY81_05395.
Step 5: D-Ribulose 5-phosphate <=> D-Ribose 5-phosphate. D-Ribose 5-phosphate <=> D-Ribulose 5-phosphate (R01056, EC 5.3.1.6). Catalysed by ribose 5-phosphate isomerase B: AAY81_08190.

[Phosphate acetyltransferase-acetate kinase pathway, acetyl-CoA => acetate (module M00579, complete in this genome)]
Step 1: Acetyl-CoA <=> Acetyl phosphate. Acetyl-CoA + Orthophosphate <=> CoA + Acetyl phosphate (R00230, EC 2.3.1.8). Catalysed by phosphate acetyltransferase: AAY81_06420.
Step 2: Acetyl phosphate <=> Acetate. ATP + Acetate <=> ADP + Acetyl phosphate (R00315, EC 2.7.2.1). Catalysed by acetate kinase: AAY81_04740, AAY81_06430.

[Reductive pentose phosphate cycle (Calvin cycle) (module M00165, partly present)]
Step 1: CO2 + D-Ribulose 1,5-bisphosphate <=> 3-Phospho-D-glycerate. Reaction R00024. No gene is listed for this step.
Step 2: 3-Phospho-D-glycerate <=> 3-Phospho-D-glyceroyl phosphate. ATP + 3-Phospho-D-glycerate <=> ADP + 3-Phospho-D-glyceroyl phosphate (R01512, EC 2.7.2.3). Catalysed by phosphoglycerate kinase: pgk (AAY81_05515).
Step 3: 3-Phospho-D-glyceroyl phosphate <=> D-Glyceraldehyde 3-phosphate. D-Glyceraldehyde 3-phosphate + Orthophosphate + NAD+ <=> 3-Phospho-D-glyceroyl phosphate + NADH + H+ (R01061, EC 1.2.1.12). Catalysed by glyceraldehyde 3-phosphate dehydrogenase (phosphorylating): AAY81_05510.
Step 4: D-Glyceraldehyde 3-phosphate <=> Glycerone phosphate (R01015, EC 5.3.1.1). Catalysed by triosephosphate isomerase (TIM): tpiA (AAY81_05520).
Step 5: D-Glyceraldehyde 3-phosphate + Glycerone phosphate <=> D-Fructose 1,6-bisphosphate. D-Fructose 1,6-bisphosphate <=> Glycerone phosphate + D-Glyceraldehyde 3-phosphate (R01068, EC 4.1.2.13). Catalysed by fructose-bisphosphate aldolase / 6-deoxy-5-ketofructose 1-phosphate synthase: AAY81_07945.
Step 6: D-Fructose 1,6-bisphosphate <=> D-Fructose 6-phosphate. D-Fructose 1,6-bisphosphate + H2O <=> D-Fructose 6-phosphate + Orthophosphate (R00762, EC 3.1.3.11). Catalysed by fructose-1,6-bisphosphatase III: AAY81_08995.
Step 7: D-Fructose 6-phosphate + D-Glyceraldehyde 3-phosphate <=> D-Erythrose 4-phosphate + D-Xylulose 5-phosphate. Reaction R01067 (AAY81_04145, AAY81_04150), as in step 1 of module M00007.
Step 8: D-Erythrose 4-phosphate + Glycerone phosphate <=> Sedoheptulose 1,7-bisphosphate. Reaction R01829. No gene is listed for this step.
Step 9: From the product of step 7: D-Erythrose 4-phosphate + D-Fructose 6-phosphate <=> Sedoheptulose 7-phosphate + D-Glyceraldehyde 3-phosphate. Reaction R08575 (AAY81_06850), as in step 2 of module M00007.
Step 10: From the product of step 8: Sedoheptulose 1,7-bisphosphate <=> Sedoheptulose 7-phosphate. Reaction R01845. No gene is listed for this step.
Step 11: Sedoheptulose 7-phosphate + D-Glyceraldehyde 3-phosphate <=> D-Ribose 5-phosphate + D-Xylulose 5-phosphate. Reaction R01641 (AAY81_04145, AAY81_04150), as in step 3 of module M00007.
Step 12: D-Ribose 5-phosphate <=> D-Ribulose 5-phosphate. Reaction R01056 (AAY81_08190), as in step 5 of module M00007.
Step 13: From the product of step 11: D-Xylulose 5-phosphate <=> D-Ribulose 5-phosphate. Reaction R01529 (AAY81_05395), as in step 4 of module M00007.
Step 14: D-Ribulose 5-phosphate <=> D-Ribulose 1,5-bisphosphate. Reaction R01523. No gene is listed for this step.

[Pentose phosphate pathway (Pentose phosphate cycle) (module M00004, partly present)]
Step 1: beta-D-Glucose 6-phosphate <=> D-Glucono-1,5-lactone 6-phosphate. Reaction R02736 or R10907. No gene is listed for this step.
Step 2: D-Glucono-1,5-lactone 6-phosphate <=> 6-Phospho-D-gluconate. Reaction R02035. No gene is listed for this step.
Step 3: 6-Phospho-D-gluconate <=> D-Ribulose 5-phosphate. Reaction R01528 or R10221. No gene is listed for this step.
Step 4: D-Ribulose 5-phosphate <=> D-Xylulose 5-phosphate. Reaction R01529 (AAY81_05395), as in step 4 of module M00007.
Step 5: From the product of step 3: D-Ribulose 5-phosphate <=> D-Ribose 5-phosphate. Reaction R01056 (AAY81_08190), as in step 5 of module M00007.
Step 6: D-Ribose 5-phosphate + D-Xylulose 5-phosphate <=> Sedoheptulose 7-phosphate + D-Glyceraldehyde 3-phosphate. Reaction R01641 (AAY81_04145, AAY81_04150), as in step 3 of module M00007.
Step 7: Sedoheptulose 7-phosphate + D-Glyceraldehyde 3-phosphate <=> D-Erythrose 4-phosphate + D-Fructose 6-phosphate. Reaction R08575 (AAY81_06850), as in step 2 of module M00007.
Step 8: D-Erythrose 4-phosphate + D-Xylulose 5-phosphate <=> D-Fructose 6-phosphate + D-Glyceraldehyde 3-phosphate. Reaction R01067 (AAY81_04145, AAY81_04150), as in step 1 of module M00007.
Step 9: D-Fructose 6-phosphate <=> alpha-D-Glucose 6-phosphate. alpha-D-Glucose 6-phosphate <=> D-Fructose 6-phosphate (R13199, EC 5.3.1.9). Catalysed by glucose-6-phosphate isomerase: AAY81_00415.
Step 10: alpha-D-Glucose 6-phosphate <=> beta-D-Glucose 6-phosphate (R02739, EC 5.3.1.9). Catalysed by glucose-6-phosphate isomerase: AAY81_00415.

[Further reactions]
  Acetyl-CoA <=> Malonyl-CoA. ATP + Acetyl-CoA + HCO3- <=> ADP + Orthophosphate + Malonyl-CoA (R00742, EC 6.4.1.2). Catalysed by acetyl-CoA carboxylase, biotin carboxylase subunit: AAY81_03685.
  Fumarate <=> (S)-Malate. (S)-Malate <=> Fumarate + H2O (R01082, EC 4.2.1.2). Catalysed by fumarate hydratase subunit alpha: AAY81_06475; fumarate hydratase subunit beta: AAY81_06470.
  Acetyl-CoA <=> Pyruvate. 2 Reduced ferredoxin + Acetyl-CoA + CO2 + 2 H+ <=> 2 Oxidized ferredoxin + Pyruvate + CoA (R01196, EC 1.2.7.1, 1.2.7.11). Catalysed by pyruvate ferredoxin oxidoreductase alpha subunit: porA (AAY81_05205); pyruvate ferredoxin oxidoreductase beta subunit: AAY81_05210; pyruvate ferredoxin oxidoreductase delta subunit: AAY81_05200; pyruvate ferredoxin oxidoreductase gamma subunit: AAY81_05195; 2-oxoglutarate/2-oxoacid ferredoxin oxidoreductase subunit alpha: AAY81_06105; 2-oxoglutarate/2-oxoacid ferredoxin oxidoreductase subunit beta: AAY81_06100; pyruvate-ferredoxin/flavodoxin oxidoreductase: AAY81_07180.
  Acetyl-CoA <=> Pyruvate. Pyruvate + CoA + Oxidized flavodoxin <=> Acetyl-CoA + CO2 + Reduced flavodoxin (R10866, EC 1.2.8.1). Catalysed by pyruvate-ferredoxin/flavodoxin oxidoreductase: AAY81_07180.
  Pyruvate <=> Phosphoenolpyruvate. ATP + Pyruvate + Orthophosphate <=> AMP + Phosphoenolpyruvate + Diphosphate (R00206, EC 2.7.9.1). Catalysed by pyruvate, orthophosphate dikinase: AAY81_04300.
  Succinyl-CoA <=> 2-Oxoglutarate. 2 Reduced ferredoxin + Succinyl-CoA + CO2 + 2 H+ <=> 2 Oxidized ferredoxin + 2-Oxoglutarate + CoA (R01197, EC 1.2.7.11, 1.2.7.3). Catalysed by 2-oxoglutarate/2-oxoacid ferredoxin oxidoreductase subunit alpha: AAY81_06105; 2-oxoglutarate/2-oxoacid ferredoxin oxidoreductase subunit beta: AAY81_06100; 2-oxoglutarate ferredoxin oxidoreductase subunit delta: AAY81_06110; 2-oxoglutarate ferredoxin oxidoreductase subunit gamma: AAY81_06095.
  Isocitrate <=> cis-Aconitate. Isocitrate <=> cis-Aconitate + H2O (R01900, EC 4.2.1.3). Catalysed by aconitate hydratase: acnA (AAY81_01940).
  cis-Aconitate <=> Citrate. Citrate <=> cis-Aconitate + H2O (R01325, EC 4.2.1.3). Catalysed by aconitate hydratase: acnA.
  Oxaloacetate + Acetyl-CoA <=> Citrate. Citrate + CoA <=> Acetyl-CoA + H2O + Oxaloacetate (R00351, EC 2.3.3.1). Catalysed by citrate synthase: AAY81_07510.
  2-Oxoglutarate <=> L-Glutamate. L-Glutamate + NADP+ + H2O <=> 2-Oxoglutarate + Ammonia + NADPH + H+ (R00248, EC 1.4.1.13, 1.4.1.4). Catalysed by glutamate dehydrogenase (NADP+): AAY81_05485; glutamate synthase (NADPH) large chain: AAY81_07675; glutamate synthase (NADPH) small chain: AAY81_07670.
  Glycine <=> L-Serine. 5,10-Methylenetetrahydrofolate + Glycine + H2O <=> Tetrahydrofolate + L-Serine (R00945, EC 2.1.2.1). Catalysed by glycine hydroxymethyltransferase: glyA (AAY81_08185).
  2-Phospho-D-glycerate <=> Phosphoenolpyruvate. 2-Phospho-D-glycerate <=> Phosphoenolpyruvate + H2O (R00658, EC 4.2.1.11). Catalysed by enolase 1/2/3: eno (AAY81_07710).
  Phenylacetic acid <=> Phenylacetyl-CoA. ATP + Phenylacetic acid + CoA <=> AMP + Diphosphate + Phenylacetyl-CoA (R02539, EC 6.2.1.30). Catalysed by phenylacetate-CoA ligase: AAY81_01760, AAY81_05185, AAY81_07865.
  Acetate <=> Acetyl-CoA. ATP + Acetate + CoA <=> AMP + Diphosphate + Acetyl-CoA (R00235, EC 6.2.1.1). Catalysed by acetyl-CoA synthetase: AAY81_06125, AAY81_07340.
  CO2 <=> Formate. CO2 + Hydrogen <=> Formate (R12754, EC 1.17.98.5). Catalysed by formate dehydrogenase (hydrogenase) / hydrogen-dependent carbon dioxide reductase: AAY81_00310, AAY81_00325, AAY81_00330.
  Formate + Tetrahydrofolate <=> 10-Formyltetrahydrofolate. Tetrahydrofolate + Formate + ATP <=> ADP + Orthophosphate + 10-Formyltetrahydrofolate (R00943, EC 6.3.4.3). Catalysed by formate--tetrahydrofolate ligase: AAY81_01530.
  10-Formyltetrahydrofolate <=> 5,10-Methenyltetrahydrofolate. 5,10-Methenyltetrahydrofolate + H2O <=> 10-Formyltetrahydrofolate + H+ (R01655, EC 3.5.4.9). Catalysed by methylenetetrahydrofolate dehydrogenase (NADP+) / methenyltetrahydrofolate cyclohydrolase: AAY81_01540.
  5,10-Methenyltetrahydrofolate <=> 5,10-Methylenetetrahydrofolate. 5,10-Methylenetetrahydrofolate + NADP+ <=> 5,10-Methenyltetrahydrofolate + NADPH (R01220, EC 1.5.1.5). Catalysed by methylenetetrahydrofolate dehydrogenase (NADP+) / methenyltetrahydrofolate cyclohydrolase: AAY81_01540.
  (2R)-3-Sulfolactate <=> 3-Sulfopyruvate. (2R)-3-Sulfolactate + NAD+ <=> 3-Sulfopyruvate + NADH + H+ (R07136, EC 1.1.1.337). Catalysed by L-2-hydroxycarboxylate dehydrogenase (NAD+): AAY81_05455.
  D-Glyceraldehyde <=> D-Glycerate. D-Glyceraldehyde + H2O + Oxidized ferredoxin <=> D-Glycerate + H+ + Reduced ferredoxin (R08571, EC 1.2.7.5). Catalysed by aldehyde:ferredoxin oxidoreductase: AAY81_08510.
  L-Aspartate <=> 4-Phospho-L-aspartate. ATP + L-Aspartate <=> ADP + 4-Phospho-L-aspartate (R00480, EC 2.7.2.4). Catalysed by aspartate kinase: AAY81_02325.
  4-Phospho-L-aspartate <=> L-Aspartate 4-semialdehyde. L-Aspartate 4-semialdehyde + Orthophosphate + NADP+ <=> 4-Phospho-L-aspartate + NADPH + H+ (R02291, EC 1.2.1.11). Catalysed by aspartate-semialdehyde dehydrogenase: AAY81_02330.
  Nitrite <=> Nitrate. Nitrite + Acceptor + H2O <=> Nitrate + Reduced acceptor (R00798, EC 1.7.99.-). Catalysed by nitrate reductase (cytochrome): AAY81_09165.
  (Z)-But-2-ene-1,2,3-tricarboxylate <=> (2S,3R)-3-Hydroxybutane-1,2,3-tricarboxylate. (2S,3R)-3-Hydroxybutane-1,2,3-tricarboxylate <=> (Z)-But-2-ene-1,2,3-tricarboxylate + H2O (R04425, EC 4.2.1.99). Catalysed by aconitate hydratase A / 2-methylisocitrate dehydratase: acnA.
  Glycolaldehyde <=> Glycolate. Glycolaldehyde + NAD+ + H2O <=> Glycolate + NADH + H+ (R01333, EC 1.2.1.21). Catalysed by lactaldehyde dehydrogenase / glycolaldehyde dehydrogenase: AAY81_08105.
  L-Glutamate <=> L-Glutamine. 2 L-Glutamate + NADP+ <=> L-Glutamine + 2-Oxoglutarate + NADPH + H+ (R00114, EC 1.4.1.13). Catalysed by glutamate synthase (NADPH) large chain: AAY81_07675; glutamate synthase (NADPH) small chain: AAY81_07670.
  L-Glutamate <=> L-Glutamyl-tRNA(Glu). tRNA(Glu) + L-Glutamate + ATP <=> L-Glutamyl-tRNA(Glu) + Diphosphate + AMP (R05578, EC 6.1.1.17). Catalysed by glutamyl-tRNA synthetase: AAY81_05155.
  (S)-4-Amino-5-oxopentanoate <=> 5-Aminolevulinate. 5-Aminolevulinate <=> (S)-4-Amino-5-oxopentanoate (R02272, EC 5.4.3.8). Catalysed by glutamate-1-semialdehyde 2,1-aminomutase: AAY81_04390.
  5-Aminolevulinate <=> Porphobilinogen. 2 5-Aminolevulinate <=> Porphobilinogen + 2 H2O (R00036, EC 4.2.1.24). Catalysed by porphobilinogen synthase: AAY81_04375.
  Porphobilinogen <=> Hydroxymethylbilane. 4 Porphobilinogen + H2O <=> Hydroxymethylbilane + 4 Ammonia (R00084, EC 2.5.1.61). Catalysed by hydroxymethylbilane synthase: AAY81_04360.
  Hydroxymethylbilane <=> Uroporphyrinogen III. Hydroxymethylbilane <=> Uroporphyrinogen III + H2O (R03165, EC 4.2.1.75). Catalysed by uroporphyrinogen III methyltransferase / synthase: AAY81_04365.
  Uroporphyrinogen III <=> Precorrin 2. 2 S-Adenosyl-L-methionine + Uroporphyrinogen III <=> 2 S-Adenosyl-L-homocysteine + Precorrin 2 (R03194, EC 2.1.1.107). Catalysed by uroporphyrinogen III methyltransferase / synthase: AAY81_04365.
  Isocitrate <=> 2-Oxoglutarate. Isocitrate + NAD+ <=> 2-Oxoglutarate + CO2 + NADH + H+ (R00709, EC 1.1.1.41). Catalysed by isocitrate dehydrogenase (NAD+): AAY81_01935.
  3-Phospho-D-glycerate <=> 3-Phosphonooxypyruvate. 3-Phospho-D-glycerate + NAD+ <=> 3-Phosphonooxypyruvate + NADH + H+ (R01513, EC 1.1.1.95). Catalysed by D-3-phosphoglycerate dehydrogenase / 2-oxoglutarate reductase: AAY81_03875.
  D-Ribose 5-phosphate <=> 5-Phospho-alpha-D-ribose 1-diphosphate. ATP + D-Ribose 5-phosphate <=> AMP + 5-Phospho-alpha-D-ribose 1-diphosphate (R01049, EC 2.7.6.1). Catalysed by ribose-phosphate pyrophosphokinase: AAY81_02285.
  L-Serine <=> O-Acetyl-L-serine. L-Serine + Acetyl-CoA <=> O-Acetyl-L-serine + CoA (R00586, EC 2.3.1.30). Catalysed by serine O-acetyltransferase: AAY81_04750.
  Hydrogen sulfide + O-Acetyl-L-serine <=> Acetate + L-Cysteine. O-Acetyl-L-serine + Hydrogen sulfide <=> L-Cysteine + Acetate (R00897, EC 2.5.1.47). Catalysed by cysteine synthase: AAY81_01465, AAY81_09225, AAY81_09230.
  L-Serine <=> 5,10-Methylenetetrahydromethanopterin. L-Serine + 5,6,7,8-Tetrahydromethanopterin <=> 5,10-Methylenetetrahydromethanopterin + Glycine + H2O (R09099, EC 2.1.2.1). Catalysed by glycine hydroxymethyltransferase: glyA.
  2-Phospho-D-glycerate <=> 3-Phospho-D-glycerate (R01518, EC 5.4.2.12). Catalysed by 2,3-bisphosphoglycerate-independent phosphoglycerate mutase: AAY81_05525.
  alpha-D-Glucose 6-phosphate <=> beta-D-Fructose 6-phosphate (R02740, EC 5.3.1.9). Catalysed by glucose-6-phosphate isomerase: AAY81_00415.
  Formate <=> CO2. Formate + NAD+ <=> H+ + CO2 + NADH (R00519, EC 1.17.1.9). Catalysed by formate dehydrogenase major subunit: AAY81_02535, AAY81_02540; formate dehydrogenase subunit gamma: AAY81_02550.
  L-Aspartate 4-semialdehyde <=> (2S,4S)-4-Hydroxy-2,3,4,5-tetrahydrodipicolinate. L-Aspartate 4-semialdehyde + Pyruvate <=> (2S,4S)-4-Hydroxy-2,3,4,5-tetrahydrodipicolinate + H2O (R10147, EC 4.3.3.7). Catalysed by 4-hydroxy-tetrahydrodipicolinate synthase: AAY81_05810.
  Ammonia <=> L-Glutamine. ATP + L-Glutamate + Ammonia <=> ADP + Orthophosphate + L-Glutamine (R00253, EC 6.3.1.2). Catalysed by glutamine synthetase: AAY81_04530, AAY81_08670.
  Dimethyl sulfide <=> Dimethyl sulfoxide. Dimethyl sulfide + Menaquinone + H2O <=> Dimethyl sulfoxide + Menaquinol (R09501, EC 1.8.5.3). Catalysed by dimethyl sulfoxide reductase iron-sulfur subunit: AAY81_01260, AAY81_09300; dimethyl sulfoxide reductase membrane subunit: AAY81_09305; anaerobic dimethyl sulfoxide reductase subunit A: AAY81_01255, AAY81_09295; anaerobic dimethyl sulfoxide reductase subunit B: AAY81_01170, AAY81_09260, AAY81_09815.
  3'-Phosphoadenylyl sulfate <=> Adenylyl sulfate. 3'-Phosphoadenylyl sulfate + H2O <=> Adenylyl sulfate + Orthophosphate (R00508, EC 3.1.3.7). Catalysed by bifunctional oligoribonuclease and PAP phosphatase NrnA: AAY81_06160.
  Thiosulfate <=> Hydrogen sulfide. Thiosulfate + Menaquinol <=> Sulfite + Hydrogen sulfide + Menaquinone (R10149, EC 1.8.5.5). Catalysed by thiosulfate reductase / polysulfide reductase chain A: AAY81_08500.
  Carbamoyl phosphate <=> Ammonia + CO2. ATP + Ammonia + HCO3- <=> ADP + Carbamoyl phosphate + H2O (R00150, EC 2.7.2.2). Catalysed by carbamate kinase: AAY81_03025, AAY81_05270.
  D-Glucose 1-phosphate <=> UDP-glucose. UTP + D-Glucose 1-phosphate <=> Diphosphate + UDP-glucose (R00289, EC 2.7.7.9). Catalysed by UTP--glucose-1-phosphate uridylyltransferase: AAY81_02925.
  UDP-glucose <=> UDP-glucuronate. UDP-glucose + H2O + 2 NAD+ <=> UDP-glucuronate + 2 NADH + 2 H+ (R00286, EC 1.1.1.22). Catalysed by UDPglucose 6-dehydrogenase: AAY81_01290.
  O-Phospho-L-serine <=> L-Serine. O-Phospho-L-serine + H2O <=> L-Serine + Orthophosphate (R00582, EC 3.1.3.3). Catalysed by phosphoserine / homoserine phosphotransferase: AAY81_02105.
  D-Fructose 1-phosphate <=> Glycerone phosphate. D-Fructose 1-phosphate <=> Glycerone phosphate + D-Glyceraldehyde (R02568, EC 4.1.2.13). Catalysed by fructose-bisphosphate aldolase / 6-deoxy-5-ketofructose 1-phosphate synthase: AAY81_07945.
  D-Glucose 1-phosphate <=> alpha-D-Glucose 6-phosphate (R00959, EC 5.4.2.2). Catalysed by phosphoglucomutase: AAY81_05685.
  L-Homoserine <=> O-Phospho-L-homoserine. ATP + L-Homoserine <=> ADP + O-Phospho-L-homoserine (R01771, EC 2.7.1.39). Catalysed by phosphoserine / homoserine phosphotransferase: AAY81_02105.
  O-Phospho-L-homoserine <=> L-Threonine. O-Phospho-L-homoserine + H2O <=> L-Threonine + Orthophosphate (R01466, EC 4.2.3.1). Catalysed by threonine synthase: AAY81_01025.
  L-Homoserine <=> L-Aspartate 4-semialdehyde. L-Homoserine + NAD+ <=> L-Aspartate 4-semialdehyde + NADH + H+ (R01773, EC 1.1.1.3). Catalysed by homoserine dehydrogenase: AAY81_08760.
  L-Homoserine <=> L-Aspartate 4-semialdehyde. L-Homoserine + NADP+ <=> L-Aspartate 4-semialdehyde + NADPH + H+ (R01775, EC 1.1.1.3). Catalysed by homoserine dehydrogenase: AAY81_08760.
  L-Homoserine <=> O-Succinyl-L-homoserine. Succinyl-CoA + L-Homoserine <=> CoA + O-Succinyl-L-homoserine (R01777, EC 2.3.1.46). Catalysed by homoserine O-succinyltransferase/O-acetyltransferase: AAY81_03060.
  L-Rhamnulose 1-phosphate <=> (S)-Lactaldehyde + Glycerone phosphate. L-Rhamnulose 1-phosphate <=> Glycerone phosphate + (S)-Lactaldehyde (R02263, EC 4.1.2.19). Catalysed by rhamnulose-1-phosphate aldolase: AAY81_08355.
  (S)-Lactaldehyde <=> (S)-Lactate. (S)-Lactaldehyde + NAD+ + H2O <=> (S)-Lactate + NADH + H+ (R01446, EC 1.2.1.22). Catalysed by lactaldehyde dehydrogenase / glycolaldehyde dehydrogenase: AAY81_08105.
  N-Succinyl-LL-2,6-diaminoheptanedioate <=> LL-2,6-Diaminoheptanedioate. N-Succinyl-LL-2,6-diaminoheptanedioate + H2O <=> Succinate + LL-2,6-Diaminoheptanedioate (R02734, EC 3.5.1.18). Catalysed by succinyl-diaminopimelate desuccinylase: AAY81_08785.
  LL-2,6-Diaminoheptanedioate <=> meso-2,6-Diaminoheptanedioate (R02735, EC 5.1.1.7). Catalysed by diaminopimelate epimerase: AAY81_05735.
  meso-2,6-Diaminoheptanedioate <=> L-Lysine. meso-2,6-Diaminoheptanedioate <=> L-Lysine + CO2 (R00451, EC 4.1.1.20). Catalysed by diaminopimelate decarboxylase: AAY81_08765.
  D-Fructose <=> D-Fructose 1-phosphate. Protein N(pi)-phospho-L-histidine + D-Fructose <=> Protein histidine + D-Fructose 1-phosphate (R03232, EC 2.7.1.202). Catalysed by fructose PTS system EIIBC or EIIC component: AAY81_09550.
  2-Carboxy-2,5-dihydro-5-oxofuran-2-acetate <=> 2-Oxo-2,3-dihydrofuran-5-acetate. 2-Carboxy-2,5-dihydro-5-oxofuran-2-acetate <=> 2-Oxo-2,3-dihydrofuran-5-acetate + CO2 (R03470, EC 4.1.1.44). Catalysed by 4-carboxymuconolactone decarboxylase: AAY81_03245.
  D-Allose 6-phosphate <=> D-Allulose 6-phosphate (R09030, EC 5.3.1.6). Catalysed by ribose 5-phosphate isomerase B: AAY81_08190.
  O-Phospho-L-serine <=> 3-Phosphonooxypyruvate. O-Phospho-L-serine + 2-Oxoglutarate <=> 3-Phosphonooxypyruvate + L-Glutamate (R04173, EC 2.6.1.52). Catalysed by phosphoserine aminotransferase: AAY81_06645.
  2,3,4,5-Tetrahydrodipicolinate <=> (2S,4S)-4-Hydroxy-2,3,4,5-tetrahydrodipicolinate. 2,3,4,5-Tetrahydrodipicolinate + NAD+ + H2O <=> (2S,4S)-4-Hydroxy-2,3,4,5-tetrahydrodipicolinate + NADH + H+ (R04198, EC 1.17.1.8). Catalysed by 4-hydroxy-tetrahydrodipicolinate reductase: AAY81_05815.
  2,3,4,5-Tetrahydrodipicolinate <=> (2S,4S)-4-Hydroxy-2,3,4,5-tetrahydrodipicolinate. 2,3,4,5-Tetrahydrodipicolinate + NADP+ + H2O <=> (2S,4S)-4-Hydroxy-2,3,4,5-tetrahydrodipicolinate + NADPH + H+ (R04199, EC 1.17.1.8). Catalysed by 4-hydroxy-tetrahydrodipicolinate reductase: AAY81_05815.
  N-Succinyl-LL-2,6-diaminoheptanedioate <=> N-Succinyl-2-L-amino-6-oxoheptanedioate. N-Succinyl-LL-2,6-diaminoheptanedioate + 2-Oxoglutarate <=> N-Succinyl-2-L-amino-6-oxoheptanedioate + L-Glutamate (R04475, EC 2.6.1.17). Catalysed by acetylornithine/N-succinyldiaminopimelate aminotransferase: AAY81_01860.
  2,4-Diamino-6-nitrotoluene <=> 2,4-Diamino-6-hydroxylaminotoluene (R08034, EC 1.2.7.1). Catalysed by pyruvate ferredoxin oxidoreductase alpha subunit: porA; pyruvate ferredoxin oxidoreductase beta subunit: AAY81_05210; pyruvate ferredoxin oxidoreductase delta subunit: AAY81_05200; pyruvate ferredoxin oxidoreductase gamma subunit: AAY81_05195.

[Other genes on the map]
  AAY81_08605: cupin [K26933; EC 4.2.99.25]

[Modules complete in this genome]
  Pentose phosphate pathway, non-oxidative phase, fructose-6P => ribose-5P (M00007)
  Phosphate acetyltransferase-acetate kinase pathway, acetyl-CoA => acetate (M00579)
